Selenocompound metabolism in Neisseria gonorrhoeae (strain NCCP11945)
Subsystem of Path2Models BMID000000141723, a genome-scale metabolic model of Neisseria gonorrhoeae (strain NCCP11945). It holds 5 reactions and 5 genes.
The model assigns no subsystems; reactions are grouped by the KEGG pathway of their KEGG reaction, so a group may be only a fragment of its pathway. Arrows are two-way because the pipeline did not curate directions.

1. Hydrogen selenide:NADP+ oxidoreductase, EC 1.8.1.2, 1.8.1.9
   2 H(+) + 3 H2O + 3 NADP(+) + hydrogen selenide <-> 5 H(+) + selenous acid + 3 NADPH  (intracellular)
   Genes: NGK_1341

2. Selenomethionine:tRNAMet ligase (AMP-forming), EC 6.1.1.10
   diphosphate(3-) + AMP + Sem-tRNA(Met) <-> L-selenomethionine + ATP + tRNA(Met)  (intracellular)
   Genes: NGK_2189

3. 5-methyltetrahydropteroyltri-L-glutamate:L-selenohomocysteine Se-methyltransferase, EC 2.1.1.13, 2.1.1.14
   5 H(+) + L-selenomethionine + tetrahydropteroyltri-L-glutamate(4-) <-> 5 H(+) + selenohomocysteine + 5-methyltetrahydropteroyltri-L-glutamate(4-)  (intracellular)
   Genes: NGK_0871 or MetaCyc_GJ73_893_MONOMER

4. Selenocystathionine L-homocysteine-lyase (deaminating), EC 4.4.1.8
   2 H(+) + NH4(+) + pyruvate + selenohomocysteine <-> 2 H(+) + L-selenocystathionine + H2O  (intracellular)
   Genes: NGK_0546

5. methaneselenol:NADP+ oxidoreductase, EC 1.8.1.9
   2 H2O + 2 NADP(+) + methylselenol <-> 2 H(+) + Methylselenic acid + 2 NADPH  (intracellular)
   Genes: NGK_1341